MegaModel for ASV00839;seqs=17688;samples=366 from 1 members (ModelSEED/MicrobiomeNotebooks): genome-scale metabolic model of an organism or community that the file does not name
File ASV00839;seqs=17688;samples=366.xml in the GitHub repository ModelSEED/MicrobiomeNotebooks.

The model has 903 reactions, 872 metabolites and 528 genes. Metabolites by compartment: cytosol 761, extracellular space 111.
The model file names no subsystems; reactions are grouped by the subsystem or pathway that their identifiers have in BiGG, VMH, KEGG or MetaCyc, so a group may be only a fragment of its pathway.

Subsystems (reactions, genes):
- Glycerophospholipid metabolism: 145, 11
- Exchange/demand reaction: 120, 102
- Fatty acid synthesis: 70, 7
- Cofactor and Prosthetic Group Biosynthesis: 63, 42
- Transport, extracellular: 60, 46
- Transport: 46, 22
- Nucleotide Salvage Pathway: 35, 18
- Cell Envelope Biosynthesis: 33, 25
- Alternate Carbon Metabolism: 20, 17
- Purine and Pyrimidine Biosynthesis: 19, 22
- Cell wall biosynthesis: 19, 6
- Arginine and proline metabolism: 18, 19
- Peptide metabolism: 15, 3
- Oxidative Phosphorylation: 15, 60
- Valine, leucine, and isoleucine metabolism: 14, 8
- Tyrosine, Tryptophan, and Phenylalanine Metabolism: 13, 13
- Folate Metabolism: 12, 9
- Glycolysis / Gluconeogenesis: 12, 8
- Reactions with no subsystem: 11, 15
- Histidine metabolism: 11, 11
- Citric Acid Cycle: 7, 29
- Pyruvate metabolism: 6, 10
- Threonine and Lysine Metabolism: 6, 6
- Pentose phosphate pathway: 6, 6
- Methionine and cysteine metabolism: 5, 6
- Terpenoid backbone biosynthesis: 5, 2
- Methionine Metabolism: 4, 3
- Alanine and Aspartate Metabolism: 4, 3
- Glycine, serine, alanine, and threonine metabolism: 4, 6
- Bile acid metabolism: 4, 1
- Glutamate metabolism: 4, 7
- Peptidoglycan Metabolism: 4, 3
- Amino Acid Metabolism: 3, 3
- Membrane Lipid Metabolism: 3, 3
- Nucleotide Metabolism: 3, 3
- Cysteine Metabolism: 3, 4
- COA SYNTHESIS: 3, 4
- Galactose metabolism: 3, 3
- Glycine and Serine Metabolism: 3, 4
- Aminosugar metabolism: 3, 2
- TETRAHYDROBIOPTERIN METABOLISM: 3, 1
- Lysine metabolism: 2, 1
- Aminobenzoate degradation: 2, 2
- Purine catabolism: 2, 2
- Pentose and glucuronate interconversions: 2, 2
- Aminosugars metabolism: 2, 3
- Thiamine metabolism: 2, 2
- Purine metabolism: 2, 3
- Ubiquinone and other terpenoid-quinone biosynthesis: 2, 1
- Nitrogen metabolism: 2, 2
- Nucleotide interconversion: 2, 2
- Pyrimidine metabolism: 2, 1
- Teichoic acid biosynthesis: 2, 0
- Purine synthesis: 2, 2
- Anaplerotic Reactions: 2, 2
- NAD Metabolism: 2, 1
- Valine, leucine and isoleucine degradation: 2, 0
- Citrate cycle (TCA cycle): 2, 1
- Propanoate metabolism: 1, 1
- Energy Production and Conversion: 1, 2
- Drug metabolism: 1, 1
- Other Amino Acid Metabolism: 1, 1
- Respiration: 1, 4
- Biotin metabolism: 1, 2
- Butanoate metabolism: 1, 1
- Redox Metabolism: 1, 2
- Coenzymes and prosthetic groups: 1, 0
- Vitamins and Cofactor Biosynthesis: 1, 1
- Folate biosynthesis: 1, 1
- Fatty acid activation: 1, 1
- Heme synthesis: 1, 1
- Methane metabolism: 1, 14
- N-Glycan biosynthesis: 1, 1
- Glutathione metabolism: 1, 0
- Peptidoglycan biosynthesis: 1, 1
- Putative Transporters: 1, 1
- Methylglyoxal Metabolism: 1, 1
- Alternate Carbon and Nitrogen source, Dipeptide Metabolism: 1, 3
- Amino acids and related molecules: 1, 1
- Phenylalanine metabolism: 1, 1
- Nucleotides and nucleic acids: 1, 1
- Nicotinate and nicotinamide metabolism: 1, 1
- Nitrate Reduction Pathway: 1, 2
- Pyrimidine synthesis: 1, 1
- Central Metabolism: 1, 1
- CoA Biosynthesis: 1, 1
- PEP-dependent transporter: 1, 1
- Lipopolysaccharide biosynthesis: 1, 1
- Cofactor and Prosthetic Group Metabolism: 1, 2
- Sulfur metabolism: 1, 1